Pathway: Galactose metabolism - Carnobacterium sp. PL17GRE32
KEGG pathway carn00052
Organism: Carnobacterium sp. PL17GRE32 (Prokaryotes > Bacteria > Bacilli > Carnobacterium)
The steps and any description are KEGG's general ones. This genome's genes are matched to them by orthology.
Class: Metabolism > Carbohydrate metabolism

Galactose degradation, Leloir pathway, galactose => alpha-D-glucose-1P (module M00632, partly present):
1. D-Galactose => alpha-D-Galactose. Reaction R10619. No gene is listed for this step.
2. alpha-D-Galactose => alpha-D-Galactose 1-phosphate. Reaction R01092. No gene is listed for this step.
3. alpha-D-Galactose 1-phosphate + UDP-glucose <=> UDP-alpha-D-galactose + D-Glucose 1-phosphate. UDP-glucose + alpha-D-Galactose 1-phosphate <=> D-Glucose 1-phosphate + UDP-alpha-D-galactose (R00955, EC 2.7.7.12). Catalysed by UDPglucose--hexose-1-phosphate uridylyltransferase: galT (FPV25_00860), FPV25_07385.
4. UDP-alpha-D-galactose <=> UDP-glucose. UDP-glucose <=> UDP-alpha-D-galactose (R00291, EC 5.1.3.2). Catalysed by UDP-glucose 4-epimerase: galE (FPV25_07870).

Further reactions:
* D-Tagatose 6-phosphate <=> D-Tagatose 1,6-bisphosphate. D-Tagatose 6-phosphate + ATP <=> D-Tagatose 1,6-bisphosphate + ADP (R03236, EC 2.7.1.11, 2.7.1.144). Catalysed by 6-phosphofructokinase 1: pfkA (FPV25_06245); tagatose 6-phosphate kinase: lacC (FPV25_06925).
* D-Tagatose 1,6-bisphosphate <=> Glycerone phosphate + D-Glyceraldehyde 3-phosphate (R01069, EC 4.1.2.40). Catalysed by tagatose 1,6-diphosphate aldolase: lacD (FPV25_06910).
* D-Tagatose 6-phosphate <=> D-Tagatose 1,6-bisphosphate. CTP + D-Tagatose 6-phosphate <=> CDP + D-Tagatose 1,6-bisphosphate (R03237, EC 2.7.1.11). Catalysed by 6-phosphofructokinase 1: pfkA.
* D-Tagatose 6-phosphate <=> D-Tagatose 1,6-bisphosphate. UTP + D-Tagatose 6-phosphate <=> UDP + D-Tagatose 1,6-bisphosphate (R03238, EC 2.7.1.11). Catalysed by 6-phosphofructokinase 1: pfkA.
* D-Tagatose 6-phosphate <=> D-Tagatose 1,6-bisphosphate. ITP + D-Tagatose 6-phosphate <=> IDP + D-Tagatose 1,6-bisphosphate (R03239, EC 2.7.1.11). Catalysed by 6-phosphofructokinase 1: pfkA.
* alpha-D-Glucose <=> alpha-D-Glucose 6-phosphate. ATP + alpha-D-Glucose <=> ADP + alpha-D-Glucose 6-phosphate (R01786, EC 2.7.1.2). Catalysed by glucokinase: FPV25_07965.
* Lactose => Lactose 6'-phosphate. Protein N(pi)-phospho-L-histidine + Lactose <=> Protein histidine + Lactose 6'-phosphate (R04393, EC 2.7.1.207). Catalysed by lactose PTS system EIIA component: FPV25_06905; lactose PTS system EIICB component: FPV25_06900.
* Lactose 6'-phosphate => D-Galactose 6-phosphate. Lactose 6'-phosphate + H2O <=> beta-D-Glucose + D-Galactose 6-phosphate (R03256, EC 3.2.1.85). Catalysed by 6-phospho-beta-galactosidase: lacG (FPV25_06895).
* D-Galactose 6-phosphate <=> D-Tagatose 6-phosphate (R03240, EC 5.3.1.26). Catalysed by galactose-6-phosphate isomerase: lacA (FPV25_06915), lacB (FPV25_06920).
* alpha-D-Galactosyl-(1->3)-1D-myo-inositol <=> D-Galactose + myo-Inositol. alpha-D-Galactosyl-(1->3)-1D-myo-inositol + H2O <=> myo-Inositol + D-Galactose (R01194, EC 3.2.1.22). Catalysed by alpha-galactosidase: FPV25_00905.
* Raffinose => Sucrose. Raffinose + H2O <=> D-Galactose + Sucrose (R01103, EC 3.2.1.22). Catalysed by alpha-galactosidase: FPV25_00905.
* Sucrose => D-Glucose + D-Fructose. Sucrose + H2O <=> D-Fructose + D-Glucose (R00801, EC 3.2.1.26). Catalysed by beta-fructofuranosidase: FPV25_06355.
* Raffinose => Melibiose. Raffinose + H2O <=> Melibiose + D-Fructose (R02410, EC 3.2.1.26). Catalysed by beta-fructofuranosidase: FPV25_06355.
* Melibiose => D-Galactose + D-Glucose. Melibiose + H2O <=> D-Galactose + D-Glucose (R01101, EC 3.2.1.22). Catalysed by alpha-galactosidase: FPV25_00905.
* Stachyose => D-Galactose + Raffinose. Stachyose + H2O <=> Raffinose + D-Galactose (R03634, EC 3.2.1.22). Catalysed by alpha-galactosidase: FPV25_00905.
* Stachyose => D-Gal alpha 1->6D-Gal alpha 1->6D-Glucose. Stachyose + H2O <=> D-Gal alpha 1->6D-Gal alpha 1->6D-Glucose + D-Fructose (R03635, EC 3.2.1.26). Catalysed by beta-fructofuranosidase: FPV25_06355.
* D-Gal alpha 1->6D-Gal alpha 1->6D-Glucose => Melibiose + D-Galactose. D-Gal alpha 1->6D-Gal alpha 1->6D-Glucose + H2O <=> D-Galactose + Melibiose (R05549, EC 3.2.1.22). Catalysed by alpha-galactosidase: FPV25_00905.
* D-Glucose 1-phosphate <=> UDP-glucose. UTP + D-Glucose 1-phosphate <=> Diphosphate + UDP-glucose (R00289, EC 2.7.7.9). Catalysed by UTP--glucose-1-phosphate uridylyltransferase: galU (FPV25_02755), FPV25_04960.
* D-Glucose 1-phosphate <=> alpha-D-Glucose 6-phosphate (R00959, EC 5.4.2.2). Catalysed by phosphoglucomutase: FPV25_02765.
* 3-beta-D-Galactosyl-sn-glycerol <=> Glycerol + D-Galactose. 3-beta-D-Galactosyl-sn-glycerol + H2O <=> D-Galactose + Glycerol (R01104, EC 3.2.1.22). Catalysed by alpha-galactosidase: FPV25_00905.
* Epimelibiose <=> D-Mannose + D-Galactose. Epimelibiose + H2O <=> D-Mannose + D-Galactose (R01329, EC 3.2.1.22). Catalysed by alpha-galactosidase: FPV25_00905.
* Melibiitol <=> D-Sorbitol + D-Galactose. Melibiitol + H2O <=> D-Sorbitol + D-Galactose (R02926, EC 3.2.1.22). Catalysed by alpha-galactosidase: FPV25_00905.
